One subsystem of output_orthofinder_from_HS (PaulineGHG/aucomana), a genome-scale metabolic model of an organism or community that the file does not name: 9 reactions and 14 genes.

reaction | equation | compartment | EC | gene rule | PMID
phosphopyruvate hydratase | 2-phospho-D-glycerate <-> H2O + phosphoenolpyruvate | cytosol | - | EC042_2978 | -
phosphoenolpyruvate carboxylase | phosphoenolpyruvate + hydrogencarbonate -> phosphate + oxaloacetate | cytosol | - | EC042_4331 | -
pyruvate kinase I | H+ + phosphoenolpyruvate + ADP -> ATP + pyruvate | cytosol | - | (EC042_1843) or (EC042_2021) | -
phosphoenolpyruvate synthase | H2O + ATP + pyruvate <-> 2 H+ + phosphate + phosphoenolpyruvate + AMP | cytosol | - | EC042_1869 | -
2,3-bisphosphoglycerate-independent phosphoglycerate mutase | 2-phospho-D-glycerate <-> 3-phospho-D-glycerate | cytosol | - | (EC042_3922) or (EC042_0775) | -
fructose-bisphosphate aldolase | β-D-fructose 1,6-bisphosphate <-> glycerone phosphate + D-glyceraldehyde 3-phosphate | cytosol | - | (EC042_3134) or (EC042_1939) or (EC042_2329) | -
triosephosphate isomerase | D-glyceraldehyde 3-phosphate <-> glycerone phosphate | cytosol | - | EC042_4293 | -
glucose-6-phosphate isomerase | D-glucopyranose 6-phosphate <-> β-D-fructofuranose 6-phosphate | cytosol | - | EC042_4395 | -
carbonic anhydrase | hydrogencarbonate + H+ <-> CO2 + H2O | cytosol | - | (EC042_0125) or (EC042_0376) | -

Genes: EC042_2978, EC042_3922, EC042_0775, EC042_3134, EC042_1939, EC042_2329, EC042_4331, EC042_1843, EC042_2021, EC042_1869, EC042_4395, EC042_0125, EC042_0376, EC042_4293

Subsystem: gluconeogenesis II (Methanobacterium thermoautotrophicum)